eciCW773-isozyme (HanhanXioyoge/ECOMAP): Citric Acid Cycle
Organism: Corynebacterium glutamicum ATCC 13032
16 reactions and 15 genes.
The model file names no subsystems; reactions are grouped by the subsystem or pathway that their identifiers have in BiGG, VMH, KEGG or MetaCyc, so a group may be only a fragment of its pathway.

1. aconitase (half-reaction A, Citrate hydro-lyase), EC 4.2.1.3
   Citrate + 5.33155 prot_pool -> cis-Aconitate + H2O  (cytosol)
   Genes: Cgl1540

2. aconitase (half-reaction A, Citrate hydro-lyase) (reversible), EC 4.2.1.3
   cis-Aconitate + H2O + 5.43408 prot_pool -> Citrate  (cytosol)
   Genes: Cgl1540

3. Citrate lyase, EC 4.1.3.6
   Citrate + 0.00637501 prot_pool -> Acetate + Oxaloacetate  (cytosol)
   Genes: Cgl0862

4. malate dehydrogenase (reversible), EC 1.1.1.37
   H+ + Nicotinamide adenine dinucleotide - reduced + Oxaloacetate + 0.0746749 prot_pool -> L-Malate + Nicotinamide adenine dinucleotide  (cytosol)
   Genes: Cgl2380

5. fumarase (reversible), EC 4.2.1.2
   L-Malate + 0.313668 prot_pool -> Fumarate + H2O  (cytosol)
   Genes: Cgl1010

6. fumarate reductase, EC 1.3.99.1
   Fumarate + Menaquinol 8 + 1.47597 prot_pool -> Menaquinone 8 + Succinate  (cytosol)
   Genes: Cgl0370 and Cgl0371 and Cgl0372

7. Malate dehydrogenase (menaquinone 8 as acceptor), EC 1.1.5.4
   L-Malate + Menaquinone 8 + 0.147198 prot_pool -> Menaquinol 8 + Oxaloacetate  (cytosol)
   Genes: Cgl2380

8. fumarate reductase, EC 1.3.99.1
   2-Demethylmenaquinol 8 + Fumarate + 1.47597 prot_pool -> 2-Demethylmenaquinone 8 + Succinate  (cytosol)
   Genes: Cgl0370 and Cgl0371 and Cgl0372

9. fumarase, EC 4.2.1.2
   Fumarate + H2O + 0.107526 prot_pool -> L-Malate  (cytosol)
   Genes: Cgl1010

10. malate dehydrogenase, EC 1.1.1.37
   L-Malate + Nicotinamide adenine dinucleotide + 0.145155 prot_pool -> H+ + Nicotinamide adenine dinucleotide - reduced + Oxaloacetate  (cytosol)
   Genes: Cgl2380

11. Malate dehydrogenase (ubiquinone 8 as acceptor), EC 1.1.5.4
   L-Malate + Ubiquinone-8 + 0.0578031 prot_pool -> Oxaloacetate + Ubiquinol-8  (cytosol)
   Genes: Cgl2001

12. aconitase (half-reaction B, Isocitrate hydro-lyase), EC 4.2.1.3
   cis-Aconitate + H2O + 5.43408 prot_pool -> Isocitrate  (cytosol)
   Genes: Cgl1540

13. aconitase (half-reaction B, Isocitrate hydro-lyase) (reversible), EC 4.2.1.3
   Isocitrate + 25.6884 prot_pool -> cis-Aconitate + H2O  (cytosol)
   Genes: Cgl1540

14. isocitrate dehydrogenase (NADP), EC 1.1.1.42
   Isocitrate + Nicotinamide adenine dinucleotide phosphate + 0.0872342 prot_pool -> 2-Oxoglutarate + CO2 + Nicotinamide adenine dinucleotide phosphate - reduced  (cytosol)
   Genes: Cgl0664

15. 2-Oxoglutarate dehydrogenase, EC 1.2.4.2
   2-Oxoglutarate + Coenzyme A + Nicotinamide adenine dinucleotide + 461.995 prot_pool -> CO2 + Nicotinamide adenine dinucleotide - reduced + Succinyl-CoA  (cytosol)
   Genes: Cgl1129 and Cgl0366 and Cgl2207 and Cgl2248

16. succinyl-CoA synthetase (ADP-forming), EC 6.2.1.5
   ADP + Phosphate + Succinyl-CoA + 0.199071 prot_pool -> ATP + Coenzyme A + Succinate  (cytosol)
   Genes: Cgl2566 and Cgl2565

Genes: Cgl1540, Cgl1129, Cgl0366, Cgl2207, Cgl2248, Cgl0862, Cgl0370, Cgl0371, Cgl0372, Cgl1010, Cgl0664, Cgl2380, Cgl2001, Cgl2566, Cgl2565